One subsystem of 1322.0 (lanl/friendlyNets), a genome-scale metabolic model of Blautia hansenii: 14 reactions and 11 genes.
The model file names no subsystems; reactions are grouped by the subsystem or pathway that their identifiers have in BiGG, VMH, KEGG or MetaCyc, so a group may be only a fragment of its pathway.

reaction | equation | compartment | EC | gene rule | PMID
N-Ribosylnicotinamide:orthophosphate ribosyltransferase | N-Ribosylnicotinamide + Phosphate ⇌ H+ + Nicotinamide + Ribose 1-phosphate | cytosol | 2.4.2.1 | WP_009246661.1 | -
Nicotinamide amidohydrolase | Nicotinamide + H2O → Niacin + NH3 | cytosol | 3.5.1.19, 3.5.1.4 | WP_004221575.1 | -
nicotinic acid mononucleotide pyrophosphorylase | H2O + ATP + PRPP + Niacin → ADP + Phosphate + PPi + H+ + Nicotinate ribonucleotide | cytosol | 2.4.2.11, 6.3.4.21 | WP_270388190.1 | -
Nicotinamide-D-ribonucleotide amidohydrolase | Nicotinamide ribonucleotide + H2O ⇌ Nicotinate ribonucleotide + NH3 | cytosol | 3.5.1.42 | WP_004222321.1 | -
ATP:nicotinamide-nucleotide adenylyltransferase | ATP + Nicotinate ribonucleotide ⇌ Deamido-NAD + PPi | cytosol | 2.7.7.1, 2.7.7.18 | WP_009246148.1 | -
deamido-NAD+:ammonia ligase (AMP-forming) | ATP + NH3 + Deamido-NAD → NAD + PPi + AMP + 2 H+ | cytosol | 6.3.1.5, 6.3.5.1 | WP_022239482.1 | -
Nicotinate D-ribonucleotide:diphosphate phosphoribosyltransferase | PPi + Nicotinate ribonucleotide ⇌ PRPP + Niacin | cytosol | 2.4.2.11 | WP_270388190.1 | -
Nicotinate-nucleotide:pyrophosphate phosphoribosyltransferase (carboxylating) | H+ + PRPP + Quinolinate → CO2 + PPi + Nicotinate ribonucleotide | cytosol | 2.4.2.19 | WP_003020976.1 | -
Nicotinate D-ribonucleoside:orthophosphate ribosyltransferase | Nicotinate D-ribonucleoside + Phosphate ⇌ H+ + Niacin + Ribose 1-phosphate | cytosol | 2.4.2.1 | WP_009246661.1 | -
NAD+ phosphohydrolase | H2O + NAD → AMP + 2 H+ + Nicotinamide ribonucleotide | cytosol | 3.6.1.22, 3.6.1.9 | WP_270386532.1 | -
ATP:nicotinamide-nucleotide adenylyltransferase | ATP + Nicotinamide ribonucleotide → NAD + PPi | cytosol | 2.7.7.1, 2.7.7.18 | WP_009246148.1 | -
ATP:NAD+ 2'-phosphotransferase | ATP + NAD → NADP + ADP + H+ | cytosol | 2.7.1.23 | WP_009246324.1 | -
L-aspartate:oxygen oxidoreductase | O2 + L-Aspartate → H2O2 + H+ + Iminoaspartate | cytosol | 1.4.3.16 | WP_003020973.1 | -
glycerone phosphate:iminosuccinate alkyltransferase (cyclizing) | Glycerone-phosphate + Iminoaspartate → Quinolinate + 2 H2O + Phosphate | cytosol | 2.5.1.72 | WP_009246287.1 | -

Genes: WP_009246287.1, WP_004222321.1, WP_003020976.1, WP_004221575.1, WP_009246148.1, WP_009246661.1, WP_270388190.1, WP_270386532.1, WP_009246324.1, WP_003020973.1, WP_022239482.1

Subsystem: Nicotinate and nicotinamide metabolism